Pathway: Metabolic pathways - Polymorphospora rubra (part 8 of 9)
KEGG pathway pry01100
Organism: Polymorphospora rubra (Prokaryotes > Bacteria > Actinomycetota > Polymorphospora)
Derived from the reference map by orthology, which does not show that the pathway is active here.

Further reactions
- Cellodextrin <=> Cellobiose (R11308, EC 3.2.1.4, 3.2.1.91). Catalysed by endoglucanase: Prubr_00570, Prubr_34600, Prubr_38470, Prubr_42700, Prubr_47840, Prubr_72220; cellulose 1,4-beta-cellobiosidase: Prubr_10520.
- beta-D-Glucoside <=> D-Glucose. beta-D-Glucoside + H2O <=> D-Glucose + ROH (R03527, EC 3.2.1.21). Catalysed by beta-glucosidase: Prubr_55990, Prubr_57300; beta-glucosidase: Prubr_00830, Prubr_05940, Prubr_31470, Prubr_42630, Prubr_58080, Prubr_60340.
- D-Glucuronolactone <=> D-Glucarate. D-Glucuronolactone + NAD+ + 2 H2O <=> D-Glucarate + NADH + H+ (R02957, EC 1.2.1.3). Catalysed by aldehyde dehydrogenase (NAD+): Prubr_33800, Prubr_52160.
- 2,5-Dioxopentanoate <=> 2-Oxoglutarate. 2,5-Dioxopentanoate + NAD+ + H2O <=> 2-Oxoglutarate + NADH + H+ (R11768, EC 1.2.1.-). Catalysed by alpha-ketoglutaric semialdehyde dehydrogenase: Prubr_46630.
- L-Xylulose <=> L-Xylulose 1-phosphate. ATP + L-Xylulose <=> ADP + L-Xylulose 1-phosphate (R01902, EC 2.7.1.5). Catalysed by rhamnulokinase: Prubr_63490.
- L-Arabinose <=> L-Ribulose (R01761, EC 5.3.1.4). Catalysed by L-arabinose isomerase: araA (Prubr_51930).
- O-Succinyl-L-homoserine <=> 2-Oxobutanoate. O-Succinyl-L-homoserine + H2O <=> 2-Oxobutanoate + Succinate + Ammonia (R00999, EC 2.5.1.48). Catalysed by cystathionine gamma-synthase: Prubr_14070.
- O-Succinyl-L-homoserine <=> L-Homocysteine. O-Succinyl-L-homoserine + Hydrogen sulfide <=> L-Homocysteine + Succinate (R01288, EC 2.5.1.48). Catalysed by cystathionine gamma-synthase: Prubr_14070.
- Adenosyl cobyrinate hexaamide <=> Adenosyl cobinamide. Adenosyl cobyrinate hexaamide + (R)-1-Aminopropan-2-ol <=> Adenosyl cobinamide + H2O (R05226, EC 3.5.1.90). Catalysed by adenosylcobinamide hydrolase: Prubr_29620.
- Indole-3-acetaldehyde <=> Indole-3-acetate. Indole-3-acetaldehyde + NAD+ + H2O <=> Indole-3-acetate + NADH + H+ (R02678, EC 1.2.1.3). Catalysed by aldehyde dehydrogenase (NAD+): Prubr_33800, Prubr_52160.
- (Indol-3-yl)acetamide <=> Indole-3-acetate. (Indol-3-yl)acetamide + H2O <=> Indole-3-acetate + Ammonia (R03096, EC 3.5.1.4). Catalysed by amidase: amiB2, Prubr_28290, Prubr_43800, Prubr_66620.
- Phenylacetyl-CoA <=> Phenylacetic acid. Phenylacetyl-CoA + H2O <=> Phenylacetic acid + CoA (R09840, EC 3.1.2.-). Catalysed by acyl-CoA thioesterase: Prubr_06510.
- L-Formylkynurenine <=> Formylanthranilate. L-Formylkynurenine + H2O <=> Formylanthranilate + L-Alanine (R03936, EC 3.7.1.3). Catalysed by kynureninase: kynU_2.
- Anthranilate <=> L-Kynurenine. L-Kynurenine + H2O <=> Anthranilate + L-Alanine (R00987, EC 3.7.1.3). Catalysed by kynureninase: kynU_2.
- 3-Hydroxyanthranilate <=> Cinnavalininate. 2 3-Hydroxyanthranilate + 4 Oxygen <=> Cinnavalininate + 2 Superoxide + 2 Hydrogen peroxide + 2 H+ (R02670, EC 1.11.1.21). Catalysed by catalase-peroxidase: katG, Prubr_27770.
- Nicotinate D-ribonucleotide <=> Nicotinate. Nicotinate D-ribonucleotide + Diphosphate + ADP + Orthophosphate <=> Nicotinate + 5-Phospho-alpha-D-ribose 1-diphosphate + ATP + H2O + H+ (R01724, EC 6.3.4.21). Catalysed by nicotinate phosphoribosyltransferase: pncB (Prubr_12330).
- Nicotinate <=> Nicotinamide. Nicotinamide + H2O <=> Nicotinate + Ammonia (R01268, EC 3.5.1.19). Catalysed by nicotinamidase/pyrazinamidase: Prubr_12340.
- Nicotinate D-ribonucleotide <=> Deamino-NAD+. Deamino-NAD+ + H2O <=> AMP + Nicotinate D-ribonucleotide (R03004, EC 3.6.1.22). Catalysed by NAD+ diphosphatase: Prubr_14430, Prubr_35050.
- Nicotinate D-ribonucleotide <=> Nicotinate D-ribonucleoside. Nicotinate D-ribonucleotide + H2O <=> Nicotinate D-ribonucleoside + Orthophosphate (R03346, EC 3.1.3.5). Catalysed by 5'-nucleotidase: Prubr_20580; 5'-nucleotidase: Prubr_01720; 5'/3'-nucleotidase: surE.
- Nicotinate D-ribonucleoside <=> Nicotinate. Nicotinate D-ribonucleoside + Orthophosphate <=> Nicotinate + alpha-D-Ribose 1-phosphate + H+ (R02295, EC 2.4.2.1). Catalysed by purine-nucleoside phosphorylase: deoD.
- NAD+ <=> NADP+. ATP + NAD+ <=> ADP + NADP+ (R00104, EC 2.7.1.23). Catalysed by NAD+ kinase: Prubr_49680, nadK (Prubr_66940).
- NAD+ <=> Nicotinamide. NAD+ + Histone N6-acetyl-L-lysine + H2O <=> Nicotinamide + Histone-L-lysine + O-Acetyl-ADP-ribose + H+ (R10633, EC 2.3.1.286). Catalysed by NAD-dependent protein deacetylase/lipoamidase: cobB2 (Prubr_09560), cobB1 (Prubr_63670).
- NAD+ <=> Nicotinamide. NAD+ + Protein N6-acetyl-L-lysine + H2O <=> Nicotinamide + Protein lysine + O-Acetyl-ADP-ribose + H+ (R10634, EC 2.3.1.286). Catalysed by NAD-dependent protein deacetylase/lipoamidase: cobB2, cobB1.
- dGDP <=> dGTP. dGTP + Pyruvate <=> dGDP + Phosphoenolpyruvate (R01858, EC 2.7.1.40). Catalysed by pyruvate kinase: Prubr_03160.
- dGDP <=> dGMP. ATP + dGMP <=> ADP + dGDP (R02090, EC 2.7.4.8). Catalysed by guanylate kinase: Prubr_16340, Prubr_49050.
- dCDP <=> dCMP. ATP + dCMP <=> ADP + dCDP (R01665, EC 2.7.4.25). Catalysed by CMP/dCMP kinase: cmk.
- Links Enzyme N6-(lipoyl)lysine + 4-Methyl-2-oxopentanoate and [Dihydrolipoyllysine-residue (2-methylpropanoyl)transferase] S-(3-methylbutanoyl)dihydrolipoyllysine. 4-Methyl-2-oxopentanoate + Enzyme N6-(lipoyl)lysine <=> [Dihydrolipoyllysine-residue (2-methylpropanoyl)transferase] S-(3-methylbutanoyl)dihydrolipoyllysine + CO2 (R01702, EC 1.2.4.4). Catalysed by 2-oxoisovalerate dehydrogenase E1 component subunit alpha: pdhA_1, pdhA_2; 2-oxoisovalerate dehydrogenase E1 component subunit beta: Prubr_23990, Prubr_70100; 2-oxoisovalerate dehydrogenase E1 component: Prubr_05900, Prubr_72410.
- 1,4-beta-D-Mannan <=> D-Mannose. 1,4-beta-D-Mannan + (n-1) H2O <=> n D-Mannose (R01332, EC 3.2.1.78). Catalysed by mannan endo-1,4-beta-mannosidase: Prubr_45610, Prubr_59870.
- GDP-mannose <=> 2-(alpha-D-Mannosyl)-3-phosphoglycerate. GDP-mannose + 3-Phospho-D-glycerate <=> GDP + 2-(alpha-D-Mannosyl)-3-phosphoglycerate (R05768, EC 2.4.1.217). Catalysed by mannosyl-3-phosphoglycerate synthase: Prubr_39070.
- L-Alanine <=> Pyruvate. L-Alanine + NAD+ + H2O <=> Pyruvate + Ammonia + NADH + H+ (R00396, EC 1.4.1.1). Catalysed by alanine dehydrogenase: Prubr_49790.
- L-Alanine <=> D-Alanine (R00401, EC 5.1.1.1). Catalysed by alanine racemase: alr (Prubr_15380).
- 2,3-Dihydroxytoluene <=> 2-Hydroxy-6-keto-2,4-heptadienoate. 2,3-Dihydroxytoluene + Oxygen <=> 2-Hydroxy-6-keto-2,4-heptadienoate (R04089, EC 1.13.11.2). Catalysed by catechol 2,3-dioxygenase: Prubr_58070.
- L-Citrulline <=> L-Arginine. L-Arginine + H2O <=> L-Citrulline + Ammonia (R00552, EC 3.5.3.6). Catalysed by arginine deiminase: arcA (Prubr_25910).
- N(omega)-Hydroxyarginine <=> Nitric oxide. 2 N(omega)-Hydroxyarginine + Reduced flavodoxin + 2 Oxygen <=> 2 L-Citrulline + 2 Nitric oxide + Oxidized flavodoxin + 2 H2O (R11713, EC 1.14.14.47). Catalysed by nitric-oxide synthase, bacterial: nos (Prubr_36930), Prubr_37480.
- 4-Guanidinobutanamide <=> 4-Guanidinobutanoate. 4-Guanidinobutanamide + H2O <=> 4-Guanidinobutanoate + Ammonia (R03180, EC 3.5.1.4). Catalysed by amidase: amiB2, Prubr_28290, Prubr_43800, Prubr_66620.
- L-Arginine <=> D-Arginine (R00567, EC 5.1.1.10). Catalysed by amino-acid racemase: Prubr_71500.
- D-Arginine <=> 5-Guanidino-2-oxopentanoate. D-Arginine + H2O + Oxygen <=> 5-Guanidino-2-oxopentanoate + Ammonia + Hydrogen peroxide (R02923, EC 1.4.3.3). Catalysed by D-amino-acid oxidase: Prubr_00970.
- L-Arginine <=> N(omega)-Hydroxyarginine. 2 L-Arginine + 2 Reduced flavodoxin + 2 Oxygen <=> 2 N(omega)-Hydroxyarginine + 2 Oxidized flavodoxin + 2 H2O (R11712, EC 1.14.14.47). Catalysed by nitric-oxide synthase, bacterial: nos, Prubr_37480.
- L-Citrulline <=> L-Arginine. 2 L-Arginine + 3 Reduced flavodoxin + 4 Oxygen <=> 2 L-Citrulline + 2 Nitric oxide + 3 Oxidized flavodoxin + 4 H2O (R11711, EC 1.14.14.47). Catalysed by nitric-oxide synthase, bacterial: nos, Prubr_37480.
- Indole <=> L-Tryptophan. L-Serine + Indole <=> L-Tryptophan + H2O (R00674, EC 4.2.1.20). Catalysed by tryptophan synthase alpha chain: trpA; tryptophan synthase beta chain: trpB_1; tryptophan synthase beta chain: trpB_2.
- Pyridoxal phosphate <=> Pyridoxamine phosphate. Pyridoxamine phosphate + H2O + Oxygen <=> Pyridoxal phosphate + Ammonia + Hydrogen peroxide (R00277, EC 1.4.3.5). Catalysed by pyridoxamine 5'-phosphate oxidase: pdxH.
- Pyridoxamine phosphate <=> Pyridoxamine. ATP + Pyridoxamine <=> ADP + Pyridoxamine phosphate (R02493, EC 2.7.1.35). Catalysed by pyridoxine kinase: pdxY.
- D-Gluconic acid <=> 6-Phospho-D-gluconate. ATP + D-Gluconic acid <=> ADP + 6-Phospho-D-gluconate (R01737, EC 2.7.1.12). Catalysed by gluconokinase: Prubr_67160; gluconokinase: Prubr_00860.
- Thymine <=> Thymidine. Thymidine + Orthophosphate <=> Thymine + 2-Deoxy-D-ribose 1-phosphate (R01570, EC 2.4.2.4). Catalysed by thymidine phosphorylase: deoA (Prubr_33600).
- Thymidine <=> dTMP. ATP + Thymidine <=> ADP + dTMP (R01567, EC 2.7.1.21). Catalysed by thymidine kinase: tdk (Prubr_60960).
- dTTP <=> dTMP. dTTP + H2O <=> dTMP + Diphosphate (R11323, EC 3.6.1.-). Catalysed by nucleoside triphosphate pyrophosphatase: Prubr_34080.
- Thymidine <=> dTMP. dTMP + H2O <=> Thymidine + Orthophosphate (R01569, EC 3.1.3.5). Catalysed by 5'-nucleotidase: Prubr_20580; 5'-nucleotidase: Prubr_01720; 5'/3'-nucleotidase: surE.
- 7,8-Diaminononanoate <=> 8-Amino-7-(carboxyamino)nonanoate. 7,8-Diaminononanoate + CO2 <=> 8-Amino-7-(carboxyamino)nonanoate (R12933, EC 6.3.3.3). Catalysed by dethiobiotin synthetase: bioD.
- 3-Hydroxypimeloyl-CoA <=> 3-Oxopimeloyl-CoA. 3-Hydroxypimeloyl-CoA + NAD+ <=> 3-Oxopimeloyl-CoA + NADH + H+ (R05305, EC 1.1.1.35). Catalysed by 3-hydroxyacyl-CoA dehydrogenase / enoyl-CoA hydratase / 3-hydroxybutyryl-CoA epimerase: Prubr_74230.
- 3-Oxopimeloyl-CoA <=> Glutaryl-CoA. 3-Oxopimeloyl-CoA + CoA <=> Glutaryl-CoA + Acetyl-CoA (R05586, EC 2.3.1.16). Catalysed by acetyl-CoA acyltransferase: fadA_1, fadA_2, Prubr_43130.
- Biotin <=> Biotinyl-5'-AMP. ATP + Biotin <=> Diphosphate + Biotinyl-5'-AMP (R01074, EC 6.3.4.15). Catalysed by BirA family transcriptional regulator, biotin operon repressor / biotin---[acetyl-CoA-carboxylase] ligase: Prubr_34180.
- Biotinyl-5'-AMP <=> Holo-[carboxylase]. Biotinyl-5'-AMP + Apo-[carboxylase] <=> AMP + Holo-[carboxylase] (R05145, EC 6.3.4.15). Catalysed by BirA family transcriptional regulator, biotin operon repressor / biotin---[acetyl-CoA-carboxylase] ligase: Prubr_34180.
- HCO3- <=> CO2. HCO3- + H+ <=> CO2 + H2O (R10092, EC 4.2.1.1). Catalysed by carbonic anhydrase: mtcA2 (Prubr_06170), Prubr_57460.
- alpha-Maltose 1-phosphate <=> Amylose. alpha-Maltose 1-phosphate + Amylose(n) <=> Orthophosphate + Amylose(n+2) (R09994, EC 2.4.99.16). Catalysed by starch synthase (maltosyl-transferring): glgE (Prubr_33520).
- Starch <=> Dextrin. Starch <=> Dextrin + Maltose (R02112, EC 3.2.1.1). Catalysed by alpha-amylase: Prubr_58510, Prubr_73790.
- Starch <=> Cyclomaltodextrin (R11260, EC 2.4.1.19). Catalysed by cyclomaltodextrin glucanotransferase: amyA (Prubr_33480).
- Maltodextrin <=> Maltose. Maltodextrin + H2O <=> Maltose (R11262, EC 3.2.1.1). Catalysed by alpha-amylase: Prubr_58510, Prubr_73790.
- Maltose <=> D-Glucose. Maltose + H2O <=> 2 D-Glucose (R00028, EC 3.2.1.20). Catalysed by alpha-glucosidase: Prubr_10320, malZ_1, Prubr_33200, Prubr_33490, Prubr_33500, malZ_2.
- Maltose <=> D-Glucose. Amylose + n D-Glucose <=> n Maltose (R05196, EC 2.4.1.25). Catalysed by 4-alpha-glucanotransferase: Prubr_33410.
- 4a-Hydroxytetrahydrobiopterin <=> Dihydrobiopterin. 4a-Hydroxytetrahydrobiopterin <=> Dihydrobiopterin + H2O (R04734, EC 4.2.1.96). Catalysed by 4a-hydroxytetrahydrobiopterin dehydratase: Prubr_34620, phhB (Prubr_36090), Prubr_60020.
- Naringenin <=> Naringenin 7-O-beta-D-glucoside. Naringenin 7-O-beta-D-glucoside + H2O <=> Naringenin + beta-D-Glucose (R13081, EC 3.2.1.21). Catalysed by beta-glucosidase: Prubr_55990, Prubr_57300; beta-glucosidase: Prubr_00830, Prubr_05940, Prubr_31470, Prubr_42630, Prubr_58080, Prubr_60340.
- N-Acetylneuraminate <=> N-Acetyl-D-mannosamine. N-Acetylneuraminate <=> N-Acetyl-D-mannosamine + Pyruvate (R01811, EC 4.1.3.3). Catalysed by N-acetylneuraminate lyase: nanA (Prubr_64930).
- (S)-4-Hydroxymandelonitrile <=> Dhurrin. Dhurrin + H2O <=> (S)-4-Hydroxymandelonitrile + beta-D-Glucose (R10035, EC 3.2.1.21). Catalysed by beta-glucosidase: Prubr_55990, Prubr_57300; beta-glucosidase: Prubr_00830, Prubr_05940, Prubr_31470, Prubr_42630, Prubr_58080, Prubr_60340.
- Sphinganine 1-phosphate <=> Ethanolamine phosphate. Sphinganine 1-phosphate <=> Ethanolamine phosphate + Hexadecanal (R02464, EC 4.1.2.27). Catalysed by sphinganine-1-phosphate aldolase: Prubr_16510.
- Sphingosine <=> Psychosine. Psychosine + H2O <=> D-Galactose + Sphingosine (R13179, EC 3.2.1.46). Catalysed by galactosylceramidase: Prubr_11070.
- N-Acylsphingosine <=> Glucosylceramide. Glucosylceramide + H2O <=> D-Glucose + N-Acylsphingosine (R01498, EC 3.2.1.45). Catalysed by glucosylceramidase: srfJ (Prubr_60250).
- N-Acylsphingosine <=> Galactosylceramide. Galactosylceramide + H2O <=> D-Galactose + N-Acylsphingosine (R03617, EC 3.2.1.46). Catalysed by galactosylceramidase: Prubr_11070.
- Galactosylceramide <=> GM4. Galactosylceramide + N-Acetylneuraminate <=> GM4 + H2O (R04018, EC 3.2.1.18). Catalysed by sialidase-1: Prubr_64840.
- Reduced FMN <=> FMN. Reduced FMN + NADP+ <=> FMN + NADPH + H+ (R05706, EC 1.5.1.38). Catalysed by FMN reductase: Prubr_28710.
- Reduced FMN <=> Prenylated FMNH2. Dimethylallyl phosphate + Reduced FMN <=> Prenylated FMNH2 + Orthophosphate (R11225, EC 2.5.1.129). Catalysed by flavin prenyltransferase: ubiX.
- L-Ribulose 5-phosphate <=> L-Ribulose. ATP + L-Ribulose <=> ADP + L-Ribulose 5-phosphate (R02439, EC 2.7.1.16). Catalysed by L-ribulokinase: araB.
- Formaldehyde <=> Formate. Formaldehyde + NAD+ + H2O <=> Formate + NADH + H+ (R00604, EC 1.2.1.46). Catalysed by glutathione-independent formaldehyde dehydrogenase: Prubr_57710.
- D-Galacturonate <=> D-Galactaro-1,5-lactone. D-Galacturonate + NAD+ <=> D-Galactaro-1,5-lactone + NADH + H+ (R10841, EC 1.1.1.203). Catalysed by uronate dehydrogenase: Prubr_08030, Prubr_72170.
- dTDP-3-amino-2,3,6-trideoxy-C-methyl-D-erythro-hexopyranos-4-ulose <=> dTDP-L-4-oxovancosamine (R06628, EC 5.1.3.-). Catalysed by 5-epimerase: rfbC.
- Ureidoacrylate <=> Aminoacrylate. Ureidoacrylate + H2O <=> Aminoacrylate + Carbamate (R09980, EC 3.5.1.110). Catalysed by ureidoacrylate peracid hydrolase: Prubr_69030.
- 5-Oxoproline <=> L-Glutamate. ATP + 5-Oxoproline + 2 H2O <=> ADP + Orthophosphate + L-Glutamate (R00251, EC 3.5.2.9). Catalysed by 5-oxoprolinase (ATP-hydrolysing) subunit A: Prubr_24040.
- Propanoate <=> Propanoyl-CoA. ATP + Propanoate + CoA <=> AMP + Diphosphate + Propanoyl-CoA (R00925, EC 6.2.1.1). Catalysed by acetyl-CoA synthetase: acsA_2, Prubr_58670.
- Propanoate <=> Propanoyl phosphate. ATP + Propanoate <=> ADP + Propanoyl phosphate (R01353, EC 2.7.2.1). Catalysed by acetate kinase: ackA_1, ackA_2.
- D-Tagatose 6-phosphate <=> D-Tagatose 1,6-bisphosphate. D-Tagatose 6-phosphate + ATP <=> D-Tagatose 1,6-bisphosphate + ADP (R03236, EC 2.7.1.11). Catalysed by ATP-dependent phosphofructokinase / diphosphate-dependent phosphofructokinase: pfk.
- myo-Inositol 4-phosphate <=> myo-Inositol. myo-Inositol 4-phosphate + H2O <=> myo-Inositol + Orthophosphate (R01186, EC 3.1.3.25). Catalysed by myo-inositol-1(or 4)-monophosphatase: suhB, Prubr_43840, Prubr_53310.
- Glycerone <=> Glycerone phosphate. Phosphoenolpyruvate + Glycerone <=> Pyruvate + Glycerone phosphate (R01012, EC 2.7.1.121). Catalysed by phosphoenolpyruvate---glycerone phosphotransferase subunit DhaK: Prubr_17580; phosphoenolpyruvate---glycerone phosphotransferase subunit DhaL: Prubr_17570.
- 4-Aminobutyraldehyde <=> 4-Aminobutanoate. 4-Aminobutyraldehyde + NADP+ + H2O <=> 4-Aminobutanoate + NADPH + H+ (R01986, EC 1.2.1.3). Catalysed by aldehyde dehydrogenase (NAD+): Prubr_33800, Prubr_52160.
- 4-Aminobutyraldehyde <=> 4-Aminobutanoate. 4-Aminobutyraldehyde + NAD+ + H2O <=> 4-Aminobutanoate + NADH + H+ (R02549, EC 1.2.1.3). Catalysed by aldehyde dehydrogenase (NAD+): Prubr_33800, Prubr_52160.
- Putrescine <=> 4-Aminobutyraldehyde. Putrescine + 2-Oxoglutarate <=> 4-Aminobutyraldehyde + L-Glutamate (R01155, EC 2.6.1.82). Catalysed by putrescine aminotransferase: Prubr_51260.
- 3,4-Dihydroxymandelaldehyde <=> 3,4-Dihydroxyphenylethyleneglycol. 3,4-Dihydroxyphenylethyleneglycol + NAD+ <=> 3,4-Dihydroxymandelaldehyde + NADH + H+ (R04880, EC 1.1.1.1). Catalysed by alcohol dehydrogenase, propanol-preferring: Prubr_67740, Prubr_69500.
- Creatinine <=> Creatine. Creatinine + H2O <=> Creatine (R01884, EC 3.5.2.10). Catalysed by creatinine amidohydrolase: Prubr_69850.
- N-Methylhydantoin <=> N-Carbamoylsarcosine. ATP + N-Methylhydantoin + 2 H2O <=> ADP + Orthophosphate + N-Carbamoylsarcosine (R03187, EC 3.5.2.14). Catalysed by N-methylhydantoinase A: Prubr_10760; N-methylhydantoinase B: hyuB_1 (Prubr_10700), hyuB_2 (Prubr_59060), hyuB_3 (Prubr_59070).
- L-Glutamate 5-semialdehyde <=> L-Glutamate. L-Glutamate 5-semialdehyde + NAD+ + H2O <=> L-Glutamate + NADH + H+ (R00245, EC 1.2.1.88). Catalysed by 1-pyrroline-5-carboxylate dehydrogenase: putA_1.
- 3'-Phosphoadenylyl sulfate <=> Adenylyl sulfate. 3'-Phosphoadenylyl sulfate + H2O <=> Adenylyl sulfate + Orthophosphate (R00508, EC 3.1.3.7). Catalysed by 3'(2'), 5'-bisphosphate nucleotidase: Prubr_33090, Prubr_50470; bifunctional oligoribonuclease and PAP phosphatase NrnA: Prubr_40530.
- D-Galactose <=> D-Tagatose (R13545, EC 5.3.1.4). Catalysed by L-arabinose isomerase: araA.
- Raffinose <=> Sucrose. Raffinose + H2O <=> D-Galactose + Sucrose (R01103, EC 3.2.1.22). Catalysed by alpha-galactosidase: galA (Prubr_70580).
- Melibiose <=> D-Glucose. Melibiose + H2O <=> D-Galactose + D-Glucose (R01101, EC 3.2.1.22). Catalysed by alpha-galactosidase: galA.
- D-Gal alpha 1->6D-Gal alpha 1->6D-Glucose <=> D-Galactose. D-Gal alpha 1->6D-Gal alpha 1->6D-Glucose + H2O <=> D-Galactose + Melibiose (R05549, EC 3.2.1.22). Catalysed by alpha-galactosidase: galA.
- Raffinose <=> Stachyose. Stachyose + H2O <=> Raffinose + D-Galactose (R03634, EC 3.2.1.22). Catalysed by alpha-galactosidase: galA.
- sn-Glycerol 3-phosphate <=> Glycerol. sn-Glycerol 3-phosphate + H2O <=> Glycerol + Orthophosphate (R00841, EC 3.1.3.21). Catalysed by glycerol-1-phosphatase: Prubr_49630.
- sn-Glycerol 3-phosphate <=> Glycerone phosphate. sn-Glycerol 3-phosphate + NAD+ <=> Glycerone phosphate + NADH + H+ (R00842, EC 1.1.1.94). Catalysed by glycerol-3-phosphate dehydrogenase (NAD(P)+): gpsA (Prubr_39500).
- sn-Glycerol 3-phosphate <=> Glycerone phosphate. sn-Glycerol 3-phosphate + NADP+ <=> Glycerone phosphate + NADPH + H+ (R00844, EC 1.1.1.94). Catalysed by glycerol-3-phosphate dehydrogenase (NAD(P)+): gpsA.
- sn-Glycerol 3-phosphate <=> Glycerol. ATP + Glycerol <=> ADP + sn-Glycerol 3-phosphate (R00847, EC 2.7.1.30). Catalysed by glycerol kinase: glpK (Prubr_35320).
- sn-Glycerol 3-phosphate <=> Glycerone phosphate. sn-Glycerol 3-phosphate + FAD <=> Glycerone phosphate + FADH2 (R00848, EC 1.1.5.3). Catalysed by glycerol-3-phosphate dehydrogenase: Prubr_31030.
- 1,2-Diacyl-sn-glycerol <=> Phosphatidate. ATP + 1,2-Diacyl-sn-glycerol <=> ADP + Phosphatidate (R02240, EC 2.7.1.107). Catalysed by diacylglycerol kinase (ATP): Prubr_46840, Prubr_68170.
- 1,2-Diacyl-sn-glycerol <=> 3-D-Glucosyl-1,2-diacylglycerol. UDP-glucose + 1,2-Diacyl-sn-glycerol <=> UDP + 3-D-Glucosyl-1,2-diacylglycerol (R02689, EC 2.4.1.315). Catalysed by processive 1,2-diacylglycerol beta-glucosyltransferase: Prubr_54140.
- 3-D-Glucosyl-1,2-diacylglycerol <=> Diglucosyldiacylglycerol. 3-D-Glucosyl-1,2-diacylglycerol + UDP-glucose <=> Diglucosyldiacylglycerol + UDP (R04377, EC 2.4.1.315). Catalysed by processive 1,2-diacylglycerol beta-glucosyltransferase: Prubr_54140.
- 1,2-Diacyl-sn-glycerol <=> 1,2-Diacyl-3-alpha-D-glucosyl-sn-glycerol. UDP-glucose + 1,2-Diacyl-sn-glycerol <=> UDP + 1,2-Diacyl-3-alpha-D-glucosyl-sn-glycerol (R10850, EC 2.4.1.337). Catalysed by 1,2-diacylglycerol 3-alpha-glucosyltransferase: Prubr_28730, Prubr_33830.
- N-Acetyl-D-glucosamine 6-phosphate <=> D-Glucosamine 6-phosphate. N-Acetyl-D-glucosamine 6-phosphate + H2O <=> D-Glucosamine 6-phosphate + Acetate (R02059, EC 3.5.1.25). Catalysed by N-acetylglucosamine-6-phosphate deacetylase: nagA (Prubr_30710).
- N-Acetyl-D-glucosamine 6-phosphate <=> N-Acetyl-D-mannosamine 6-phosphate (R02087, EC 5.1.3.9). Catalysed by N-acylglucosamine-6-phosphate 2-epimerase: Prubr_52450.
- N-Acetyl-D-glucosamine 6-phosphate <=> N-Acetylmuramic acid 6-phosphate. (R)-Lactate + N-Acetyl-D-glucosamine 6-phosphate <=> N-Acetylmuramic acid 6-phosphate + H2O (R08555, EC 4.2.1.126). Catalysed by N-acetylmuramic acid 6-phosphate etherase: murQ (Prubr_10150).
- cis-4-Hydroxy-D-proline <=> 1-Pyrroline-4-hydroxy-2-carboxylate. cis-4-Hydroxy-D-proline + Oxygen <=> 1-Pyrroline-4-hydroxy-2-carboxylate + Hydrogen peroxide (R04221, EC 1.4.3.3). Catalysed by D-amino-acid oxidase: Prubr_00970.
- Phytic acid <=> D-myo-Inositol 1,2,4,5,6-pentakisphosphate. Phytic acid + H2O <=> D-myo-Inositol 1,2,4,5,6-pentakisphosphate + Orthophosphate (R03371, EC 3.1.3.8). Catalysed by 3-phytase: Prubr_06950.
- Lactosylceramide <=> Globotriaosylceramide. H2O + Globotriaosylceramide <=> D-Galactose + Lactosylceramide (R05961, EC 3.2.1.22). Catalysed by alpha-galactosidase: galA.
- Globotriaosylceramide <=> Globoside. H2O + Globoside <=> N-Acetyl-D-galactosamine + Globotriaosylceramide (R05963, EC 3.2.1.52). Catalysed by hexosaminidase: Prubr_07700.
- GM3 <=> GM2. GM2 + H2O <=> GM3 + N-Acetyl-D-galactosamine (R06004, EC 3.2.1.52). Catalysed by hexosaminidase: Prubr_07700.
- Pectate <=> 4-(4-Deoxy-alpha-D-gluc-4-enuronosyl)-D-galacturonate. Pectate <=> 4-(4-Deoxy-alpha-D-gluc-4-enuronosyl)-D-galacturonate + Pectate (R02361, EC 4.2.2.2). Catalysed by pectate lyase: Prubr_52980, Prubr_13010, Prubr_13020, Prubr_13030, Prubr_19160, pel (Prubr_30590), Prubr_30600, Prubr_46270, Prubr_52990, pelA (Prubr_60170), Prubr_69520, Prubr_72790; pectate lyase: Prubr_59860.
- CDP-diacylglycerol <=> Phosphatidylglycerophosphate. CDP-diacylglycerol + sn-Glycerol 3-phosphate <=> CMP + Phosphatidylglycerophosphate (R01801, EC 2.7.8.5). Catalysed by CDP-diacylglycerol---glycerol-3-phosphate 3-phosphatidyltransferase: pgsA_2 (Prubr_40860).
- CDP-diacylglycerol + Phosphatidylglycerol <=> Cardiolipin. Phosphatidylglycerol + CDP-diacylglycerol <=> Cardiolipin + CMP (R02030, EC 2.7.8.41). Catalysed by cardiolipin synthase (CMP-forming): Prubr_59530.
- Cardiolipin <=> Phosphatidylglycerol. 2 Phosphatidylglycerol <=> Cardiolipin + Glycerol (R07390, EC 2.7.8.-). Catalysed by cardiolipin synthase A/B: Prubr_17990.
- D-Glucose 6-phosphate <=> D-Glucose. ATP + D-Glucose <=> ADP + D-Glucose 6-phosphate (R00299, EC 2.7.1.2). Catalysed by glucokinase: Prubr_04540, Prubr_30720, Prubr_33380, Prubr_38990, glcK.
- D-Glucose 6-phosphate <=> D-Fructose 6-phosphate (R00771, EC 5.3.1.9). Catalysed by glucose-6-phosphate isomerase: pgi; glucose-6-phosphate isomerase, archaeal: pgiA; glucose/mannose-6-phosphate isomerase: Prubr_13510.
- D-Glucose 6-phosphate <=> 1D-myo-Inositol 3-phosphate (R07324, EC 5.5.1.4). Catalysed by myo-inositol-1-phosphate synthase: Prubr_07510, Prubr_25180.
- D-Ornithine <=> 5-Amino-2-oxopentanoic acid. D-Ornithine + H2O + Oxygen <=> 5-Amino-2-oxopentanoic acid + Ammonia + Hydrogen peroxide (R02457, EC 1.4.3.3). Catalysed by D-amino-acid oxidase: Prubr_00970.
- Lactosylceramide sulfate <=> Gangliotriaosylceramide-II3 sulfate. Gangliotriaosylceramide-II3 sulfate + H2O <=> Lactosylceramide sulfate + N-Acetyl-D-galactosamine (R12963, EC 3.2.1.52). Catalysed by hexosaminidase: Prubr_07700.
- Glutathione <=> Cys-Gly. Glutathione + H2O <=> Cys-Gly + L-Glutamate (R00494, EC 3.4.19.13). Catalysed by gamma-glutamyltranspeptidase / glutathione hydrolase: Prubr_29760.
- Cys-Gly <=> Glycine + L-Cysteine. Cys-Gly + H2O <=> L-Cysteine + Glycine (R00899, EC 3.4.11.1, 3.4.11.2). Catalysed by leucyl aminopeptidase: pepA_1 (Prubr_05100), pepA_2 (Prubr_32170); aminopeptidase N: Prubr_08400, pepN (Prubr_08910), Prubr_46690.
- Glutathione <=> (5-L-Glutamyl)-L-amino acid. Glutathione + L-Amino acid <=> Cys-Gly + (5-L-Glutamyl)-L-amino acid (R01262, EC 2.3.2.2). Catalysed by gamma-glutamyltranspeptidase / glutathione hydrolase: Prubr_29760.
- R-S-Glutathione <=> R-S-Cysteinylglycine. R-S-Glutathione + H2O <=> R-S-Cysteinylglycine + L-Glutamate (R03916, EC 2.3.2.2). Catalysed by gamma-glutamyltranspeptidase / glutathione hydrolase: Prubr_29760.
- R-S-Cysteinylglycine <=> S-Substituted L-cysteine. R-S-Cysteinylglycine + H2O <=> S-Substituted L-cysteine + Glycine (R04951, EC 3.4.11.1, 3.4.11.2). Catalysed by leucyl aminopeptidase: pepA_1, pepA_2; aminopeptidase N: Prubr_08400, pepN, Prubr_46690.
- Glutathione disulfide <=> Glutathione. Hydrogen peroxide + 2 Glutathione <=> Glutathione disulfide + 2 H2O (R00274, EC 1.11.1.9). Catalysed by glutathione peroxidase: Prubr_04390.
- L-Fucono-1,5-lactone <=> L-Fuconate. L-Fucono-1,5-lactone + H2O <=> L-Fuconate (R10689, EC 3.1.1.120). Catalysed by L-fucono-1,5-lactonase: Prubr_58940.
- Nitroalkane <=> Nitrite. Ethylnitronate + Oxygen + Reduced FMN <=> Acetaldehyde + Nitrite + FMN + H2O (R00025, EC 1.13.12.16). Catalysed by nitronate monooxygenase: Prubr_43190.
- Peptide <=> L-Proline. Peptide + H2O <=> L-Proline + Peptide (R00135, EC 3.4.11.5). Catalysed by proline iminopeptidase: Prubr_01080, pip (Prubr_61220), Prubr_73580.
- 4-Hydroxy-2-oxoglutarate <=> Glyoxylate. 4-Hydroxy-2-oxoglutarate <=> Pyruvate + Glyoxylate (R00470, EC 4.1.3.42). Catalysed by 2-dehydro-3-deoxyphosphogluconate aldolase / (4S)-4-hydroxy-2-oxoglutarate aldolase: Prubr_12390, Prubr_67190.
- L-Asparagine <=> L-Aspartate. L-Asparagine + H2O <=> L-Aspartate + Ammonia (R00485, EC 3.5.1.1). Catalysed by L-asparaginase: Prubr_04140, ansA (Prubr_72570).
- L-Asparagine <=> L-Aspartate. ATP + L-Aspartate + L-Glutamine + H2O <=> AMP + Diphosphate + L-Asparagine + L-Glutamate (R00578, EC 6.3.5.4). Catalysed by asparagine synthase (glutamine-hydrolysing): Prubr_01900, Prubr_28160, asnB (Prubr_51520).
- ITP <=> IMP. ITP + H2O <=> IMP + Diphosphate (R00720, EC 3.6.1.66). Catalysed by XTP/dITP diphosphohydrolase: Prubr_12210.
- ITP <=> IDP. ATP + IDP <=> ADP + ITP (R00722, EC 2.7.4.6). Catalysed by nucleoside-diphosphate kinase: ndk.
- Ethanol <=> Acetaldehyde. Ethanol + NADP+ <=> Acetaldehyde + NADPH + H+ (R00746, EC 1.1.1.2). Catalysed by alcohol dehydrogenase (NADP+): Prubr_54290.
- Ethanol <=> Acetaldehyde. Ethanol + NAD+ <=> Acetaldehyde + NADH + H+ (R00754, EC 1.1.1.1). Catalysed by alcohol dehydrogenase, propanol-preferring: Prubr_67740, Prubr_69500.
- Dolichyl phosphate D-mannose <=> GDP-mannose + Dolichyl phosphate. GDP-mannose + Dolichyl phosphate <=> GDP + Dolichyl phosphate D-mannose (R01009, EC 2.4.1.83). Catalysed by dolichol-phosphate mannosyltransferase: Prubr_48030, Prubr_60620.
- D-Ribose <=> D-Ribose 5-phosphate. ATP + D-Ribose <=> ADP + D-Ribose 5-phosphate (R01051, EC 2.7.1.15). Catalysed by ribokinase: Prubr_38570, Prubr_38580, rbsK (Prubr_71030).
- Butanal <=> Butanoyl-CoA. Butanal + CoA + NAD+ <=> Butanoyl-CoA + NADH + H+ (R01172, EC 1.2.1.10). Catalysed by acetaldehyde dehydrogenase: Prubr_10610, Prubr_51670, Prubr_59240, Prubr_63360.
- 1,4-beta-D-Xylan <=> D-Xylose. D-Xylose + 1,4-beta-D-Xylan <=> 1,4-beta-D-Xylan + H2O (R01433, EC 3.2.1.37). Catalysed by xylan 1,4-beta-xylosidase: Prubr_28190, xynA_1 (Prubr_54860), Prubr_55310.
- D-Xylose <=> D-Xylulose (R01432, EC 5.3.1.5). Catalysed by xylose isomerase: xylA.
- D-Xylose <=> Xylitol. Xylitol + Oxygen <=> D-Xylose + Hydrogen peroxide (R07152, EC 1.1.3.41). Catalysed by alditol oxidase: xyoA (Prubr_10810).
